Lipopolysaccharide biosynthesis in an organism or community that the file does not name
Subsystem of HOT1A3_BlastKOALA_KEGG_gapfill_model_SEED_model (wosnat/HOT1A3-model), a genome-scale metabolic model of an organism or community that the file does not name. It holds 13 reactions and 12 genes.
The model file names no subsystems; reactions are grouped by the subsystem or pathway that their identifiers have in BiGG, VMH, KEGG or MetaCyc, so a group may be only a fragment of its pathway.

- H2O + Phosphoenolpyruvate + D-Arabinose5-phosphate → Phosphate + 3-Deoxy-D-manno-octulosonate8-phosphate in the cytosol_0. phosphoenolpyruvate D arabinose 5 phosphate C 1 carboxyvinyltransferase phosphate hydrolysing 2 carboxy 2 oxoethyl forming (EC 2.5.1.55, 4.1.2.16), encoded by ACZ81_RS07350.
- H2O + 3-Deoxy-D-manno-octulosonate8-phosphate → Phosphate + KDO in the cytosol_0. 3-Deoxy-D-manno-octulosonate-8-phosphate 8-phosphohydrolase (EC 3.1.3.45), encoded by ACZ81_RS03750.
- CTP + KDO → PPi + H+ + CMP-KDO in the cytosol_0. CTP:3-deoxy-D-manno-octulosonate cytidylyltransferase (EC 2.7.7.38), encoded by ACZ81_RS09705.
- CMP-KDO + KDO-lipid IV(A) ⇌ CMP + H+ + kdo2-lipid iva in the cytosol_0. CMP 3 deoxy D manno oct 2 ulosonate KDO lipid IVA 3 deoxy D manno oct 2 ulosonate transferase (EC 2.4.99.13), encoded by ACZ81_RS01715.
- kdo2-lipid iva + Dodecanoyl-ACP → Lauroyl-KDO2-lipid IV(A) + ACP in the cytosol_0. Endotoxin Synthesis (lauroyl transferase) (EC 2.3.1.-, 2.3.1.241), encoded by ACZ81_RS13925.
- CMP-KDO + Lipid IV(A) ⇌ CMP + H+ + KDO-lipid IV(A) in the cytosol_0. CMP 3 deoxy D manno oct 2 ulosonate lipid IVA 3 deoxy D manno oct 2 ulosonate transferase (EC 2.4.99.12), encoded by ACZ81_RS01715.
- ATP + KDO-lipid IV(A) → ADP + H+ + 4-O-Phospho-alpha-Kdo-(2->6)-lipid IVA in the cytosol_0. ATP KDO lipid IVA 3 deoxy alpha D manno oct 2 ulopyranose 4 phosphotransferase (EC 2.7.1.166), encoded by ACZ81_RS00290.
- UDP-N-acetylglucosamine + H+ + HMA → UDP-3-O-(beta-hydroxymyristoyl)-N-acetylglucosamine + ACP in the cytosol_0. 3 Hydroxytetradecanoly acyl carrier protein UDP N acetyl glucosamine 3 O 3 hydroxytetradecanoyltransferase (EC 2.3.1.129), encoded by ACZ81_RS04885.
- H2O + UDP-3-O-(beta-hydroxymyristoyl)-N-acetylglucosamine ⇌ Acetate + UDP-3-O-(beta-hydroxymyristoyl)-D-glucosamine in the cytosol_0. UDP 3 O 3R 3 hydroxymyristoyl N acetylglucosamine amidohydrolase (EC 3.5.1.108), encoded by ACZ81_RS14735.
- UDP-3-O-(beta-hydroxymyristoyl)-D-glucosamine + HMA → UDP-2,3-bis(3-hydroxytetradecanoyl)glucosamine + ACP in the cytosol_0. 3R 3 hydroxymyristoyl acyl carrier protein UDP 3 O 3R 3 hydroxymyristoyl alpha D glucosamine N acetyltransferase (EC 2.3.1.191), encoded by ACZ81_RS13055.
- UDP-2,3-bis(3-hydroxytetradecanoyl)glucosamine + Lipid X ⇌ UDP + Lipid A disaccharide in the cytosol_0. UDP 2 3 bis3 hydroxytetradecanoylglucosamine 2 3 bis 3 hydroxytetradecanoyl alpha D glucosaminyl 1 phosphate 2 3 bis3 hydroxytetradecanoyl glucosaminyltransferase (EC 2.4.1.182), encoded by ACZ81_RS04890.
- ATP + Lipid A disaccharide → ADP + H+ + Lipid IV(A) in the cytosol_0. ATP 2 3 2 3 tetrakis3 hydroxytetradecanoyl D glucosaminyl beta D 1 6 glucosaminyl alpha phosphate 4 O phosphotransferase (EC 2.7.1.130), encoded by ACZ81_RS09695.
- H2O + UDP-2,3-bis(3-hydroxytetradecanoyl)glucosamine → 2 H+ + UMP + Lipid X in the cytosol_0. UDP 2 3 bis3R 3 hydroxymyristoyl alpha D glucosamine 2 3 bis3R 3 hydroxymyristoyl beta D glucosaminyl 1 phosphate phosphohydrolase (EC 3.6.1.54), encoded by ACZ81_RS12180.

Genes: ACZ81_RS09695, ACZ81_RS07350, ACZ81_RS03750, ACZ81_RS04890, ACZ81_RS13055, ACZ81_RS14735, ACZ81_RS09705, ACZ81_RS13925, ACZ81_RS01715, ACZ81_RS04885, ACZ81_RS12180, ACZ81_RS00290